One subsystem of 1238993.3 (emmamglass/Bacterial_Pathogens_GENRE_Database), a genome-scale metabolic model of Mycoplasmoides pneumoniae M129-B7: 8 reactions and 7 genes.
The model file names no subsystems; reactions are grouped by the subsystem or pathway that their identifiers have in BiGG, VMH, KEGG or MetaCyc, so a group may be only a fragment of its pathway.
The model names genes by KEGG entries, such as mpm:MPNA3040. These are probably homologs, not this organism's own genes.

1. ARGININE-DEIMINASE-RXN, EC 3.5.3.6
   L-Arginine + H2O => Citrulline + NH3  (cytosol)
   Genes: mpm:MPNA3040 or mpn:MPN560 or mfm:MfeM64YM_0523

2. Carbamoyl-phosphate:L-ornithine carbamoyltransferase, EC 2.1.3.3
   Ornithine + Carbamoylphosphate => Phosphate + H+ + Citrulline  (cytosol)
   Genes: mpb:C985_01020

3. rxn05776, EC 3.4.11.5
   L-Proline => H2O  (cytosol)
   Genes: mpn:MPN022

4. 1-pyrroline-5-carboxylate reductase, EC 1.5.1.2
   NADP + L-Proline <=> 1-Pyrroline-5-carboxylate + NADPH + 2 H+  (cytosol)
   Genes: tphg:FUT81_06700

5. 1-pyrroline-5-carboxylate reductase, EC 1.5.1.2
   NAD + L-Proline <=> NADH + 2 H+ + 1-Pyrroline-5-carboxylate  (cytosol)
   Genes: tphg:FUT81_06700

6. HPROa, EC 1.5.1.2
   trans-4-Hydroxy-L-proline + NAD <=> 3-Hydroxy-L-1-pyrroline-5-carboxylate + NADH + 2 H+  (cytosol)
   Genes: tphg:FUT81_06700

7. L-hydroxyproline dehydrogenase (NADP), EC 1.5.1.2
   NADP + trans-4-Hydroxy-L-proline <=> NADPH + 2 H+ + 3-Hydroxy-L-1-pyrroline-5-carboxylate  (cytosol)
   Genes: tphg:FUT81_06700

8. 4-Guanidinobutanamide amidohydrolase, EC 3.5.1.4
   4-Guanidinobutanamide + H2O => 4-Guanidinobutanoate + NH3  (cytosol)
   Genes: lagg:B0E33_10030

Subsystem: Arginine and proline metabolism